One subsystem of AGORA2 Prevotella pleuritidis JCM 14110, a genome-scale metabolic model of Prevotella pleuritidis JCM 14110, version 2.01: 3 reactions and 2 genes.
Reactions are grouped by the subsystem they have in other AGORA2 strains.

1. ATP:(R)-Glycerate 3-Phosphotransferase Ec:2.7.1.31
   ATP + D-glycerate → 3-Phospho-D-glycerate + ADP + proton  (cytoplasm)
   Genes: JCM14110_RS02605

2. Isocitrate:NADP+ Oxidoreductase (Decarboxylating) Ec:1.1.1.42
   Isocitrate + Nicotinamide adenine dinucleotide phosphate ⇌ oxalatosuccinate(3-) + proton + Nicotinamide adenine dinucleotide phosphate - reduced  (cytoplasm)
   Genes: JCM14110_RS09310

3. Oxalosuccinate:NADP+ Oxidoreductase (Decarboxylating) Ec:1.1.1.42
   oxalatosuccinate(3-) + proton → 2-Oxoglutarate + Carbon dioxide  (cytoplasm)
   Genes: JCM14110_RS09310

Subsystem: Unassigned